Pathway: Aminobenzoate degradation - Oceanimonas sp. AH20CE76
KEGG pathway ocj00627
Organism: Oceanimonas sp. AH20CE76 (Prokaryotes > Bacteria > other Gammaproteobacteria > Oceanimonas)
Derived from the reference map by orthology, which does not show that the pathway is active here.
Only part of this genome's gene assignments is listed here.
Class: Metabolism > Xenobiotics biodegradation and metabolism

Reactions:
  Benzoyl phosphate => Benzoate. Benzoyl phosphate + H2O <=> Benzoate + Orthophosphate (R01421, EC 3.6.1.7). Catalysed by acylphosphatase: yccX (N2M06_08530).
